BH (cumbof/muODE): 2-oxoglutarate decarboxylation to succinyl-CoA
Organism: an organism or community that the file does not name
7 reactions and 5 genes.

reaction | equation | compartment | EC | gene rule | PMID
pyruvate:NAD+ 2-oxidoreductase (CoA-acetylating) | Pyruvate + NAD + CoA → CO2 + NADH + Acetyl-CoA | cytosol | 1.8.1.4 | CP136423_1_686 and CP136423_1_687 | -
glycine synthase | NAD + Glycine + Tetrahydrofolate → CO2 + NH3 + NADH + 5-10-Methylenetetrahydrofolate | cytosol | 1.4.4.2 | CP136423_1_680 | -
Dihydrolipoamide:NAD+ oxidoreductase | NAD + Dihydrolipoamide ⇌ H+ + NADH + Lipoamide | cytosol | 1.8.1.4 | CP136423_1_1781 or CP136423_1_710 | -
2-oxoadipate dehydrogenase complex | H+ + NAD + CoA + 2-Oxoadipate → CO2 + NADH + Glutaryl-CoA | cytosol | 1.8.1.4 | CP136423_1_1781 or CP136423_1_710 | -
dihydrolipoylprotein:NAD+ oxidoreductase | NAD + Dihydrolipolprotein ⇌ H+ + NADH + Lipoylprotein | cytosol | 1.8.1.4 | CP136423_1_1781 or CP136423_1_710 | -
2-Oxoglutarate dehydrogenase complex | NAD + 2-Oxoglutarate + CoA → CO2 + NADH + Succinyl-CoA | cytosol | 1.8.1.4 | CP136423_1_1781 or CP136423_1_710 | -
enzyme N6-(dihydrolipoyl)lysine:NAD+ oxidoreductase | NAD + Dihydrolipoamide-E ⇌ H+ + NADH + Enzyme N6-(lipoyl)lysine | cytosol | 1.8.1.4 | CP136423_1_1781 or CP136423_1_710 | -